One subsystem of 1660.0 (lanl/friendlyNets), a genome-scale metabolic model of Schaalia odontolytica: 11 reactions and 8 genes.
The model file names no subsystems; reactions are grouped by the subsystem or pathway that their identifiers have in BiGG, VMH, KEGG or MetaCyc, so a group may be only a fragment of its pathway.

- H2O + Acetyl-CoA + 3-Methyl-2-oxobutanoate → 2-Isopropylmalate + CoA + H+ in the cytosol. acetyl-CoA:3-methyl-2-oxobutanoate C-acetyltransferase (thioester-hydrolysing, carboxymethyl-forming) (EC 2.3.3.13, 4.1.3.12), encoded by WP_060566706.1.
- 2-Isopropylmalate ⇌ H2O + 2-Isopropylmaleate in the cytosol. 2-Isopropylmalate hydro-lyase (EC 4.2.1.33), encoded by WP_138134103.1 or WP_060566795.1 or (WP_060566795.1 and WP_138134103.1).
- 3-Isopropylmalate ⇌ 2-Isopropylmaleate + H2O in the cytosol. 3-Isopropylmalate hydro-lyase (EC 4.2.1.33), encoded by WP_138134103.1 or WP_060566795.1 or (WP_060566795.1 and WP_138134103.1).
- 2,3-Dihydroxy-3-methylvalerate + NADP ⇌ (R)-3-Hydroxy-3-methyl-2-oxopentanoate + NADPH + H+ in the cytosol. (R)-2,3-Dihydroxy-3-methylpentanoate:NADP+ oxidoreductase (isomerizing) (EC 1.1.1.86), encoded by WP_039929700.1.
- NAD + 3-Isopropylmalate ⇌ 2-isopropyl-3-oxosuccinate + NADH + H+ in the cytosol. 3-Isopropylmalate:NAD+ oxidoreductase (EC 1.1.1.85), encoded by WP_060567514.1.
- H+ + 2-isopropyl-3-oxosuccinate → CO2 + 4MOP in the cytosol. 2-Oxo-4-methyl-3-carboxypentanoate decarboxylation, no gene assigned.
- 2,3-Dihydroxy-3-methylvalerate → H2O + 3MOP in the cytosol. (R)-2,3-Dihydroxy-3-methylpentanoate hydro-lyase (EC 4.2.1.9), encoded by WP_082632871.1.
- NADH + CO2 + 2-Oxobutyrate ⇌ D-erythro-3-Methylmalate + NAD in the cytosol. (2R,3S)-3-methylmalate:NAD+ oxidoreductase (EC 1.1.1.85), encoded by WP_060567514.1.
- NADP + 2,3-Dihydroxy-isovalerate ⇌ 2-Oxo-3-hydroxyisovalerate + NADPH + H+ in the cytosol. (R)-2,3-Dihydroxy-3-methylbutanoate:NADP+ oxidoreductase (isomerizing) (EC 1.1.1.86), encoded by WP_039929700.1.
- Pyruvate + H+ + 2-Oxobutyrate → 2-Aceto-2-hydroxybutanoate + CO2 in the cytosol. pyruvate:2-oxobutanoate acetaldehydetransferase (decarboxylating) (EC 2.2.1.6), encoded by WP_060567516.1 or WP_003792759.1.
- 2-Aceto-2-hydroxybutanoate → (R)-3-Hydroxy-3-methyl-2-oxopentanoate in the cytosol. (S)-2-Aceto-2-hydroxybutanoate:NADP+ oxidoreductase (isomerizing) (EC 1.1.1.86, 5.4.99.3), no gene assigned.

Subsystem: Valine, leucine and isoleucine biosynthesis